One subsystem of GCA_013393365.1 (dienerlab/2026_strain_course), a genome-scale metabolic model of an organism or community that the file does not name: 7 reactions and 3 genes.

1. sn-Glycerol-3-phosphate:NAD+ 2-oxidoreductase, EC 1.1.1.94
   H+ + NADH + Glycerone-phosphate → NAD + Glycerol-3-phosphate  (cytosol)
   Genes: AP022321_1_980

2. sn-Glycerol-3-phosphate:NADP+ 2-oxidoreductase, EC 1.1.1.94
   H+ + NADPH + Glycerone-phosphate → NADP + Glycerol-3-phosphate  (cytosol)
   Genes: AP022321_1_980

3. alpha-D-Glucose 1-phosphate 1,6-phosphomutase, EC 5.4.2.2
   Glucose-1-phosphate ⇌ D-glucose-6-phosphate  (cytosol)
   Genes: AP022321_1_1503

4. D-Ribose 1,5-phosphomutase, EC 5.4.2.2
   Ribose 1-phosphate ⇌ ribose-5-phosphate  (cytosol)
   Genes: AP022321_1_1040 or AP022321_1_1503

5. alpha-D-Hexose 1-phosphate 1,6-phosphomutase, EC 5.4.2.2
   alpha-D-Hexose 1-phosphate ⇌ alpha-D-Hexose 6-phosphate  (cytosol)
   Genes: AP022321_1_1503

6. alpha-D-glucose 1,6-phosphomutase, EC 5.4.2.2
   Glucose-1-phosphate ⇌ beta-D-Glucose 6-phosphate  (cytosol)
   Genes: AP022321_1_1503

7. D-Ribose 1,5-phosphomutase, EC 5.4.2.2
   Ribose 1-phosphate ⇌ alpha-D-Ribose 5-phosphate  (cytosol)
   Genes: AP022321_1_1040 or AP022321_1_1503

Subsystem: glucosylglycerol biosynthesis